Cardiolipin Biosynthesis CL(18:0/22:5(4Z,7Z,10Z,13Z,16Z)/20:2(11Z,14Z)/18:4(6Z,9Z,12Z,15Z)) (SMP0651281)

Organism: Rattus norvegicus
Category: Metabolite Pathway / Metabolic

Description
Cardiolipin (CL) is an important component of the inner mitochondrial membrane where it constitutes about 20% of the total lipid composition. It is essential for the optimal function of numerous enzymes that are involved in mitochondrial energy metabolism (Wikipedia). Cardiolipin biosynthesis occurs mainly in the mitochondria, but there also exists an alternative synthesis route for CDP-diacylglycerol that takes place in the endoplasmic reticulum. This second route may supplement this pathway. All membrane-localized enzymes are coloured dark green in the image. First, dihydroxyacetone phosphate (or glycerone phosphate) from glycolysis is used by the cytosolic enzyme glycerol-3-phosphate dehydrogenase [NAD(+)] to synthesize sn-glycerol 3-phosphate. Second, the mitochondrial outer membrane enzyme glycerol-3-phosphate acyltransferase esterifies an acyl-group to the sn-1 position of sn-glycerol 3-phosphate to form 1-acyl-sn-glycerol 3-phosphate (lysophosphatidic acid or LPA). Third, the enzyme 1-acyl-sn-glycerol-3-phosphate acyltransferase converts LPA into phosphatidic acid (PA or 1,2-diacyl-sn-glycerol 3-phosphate) by esterifying an acyl-group to the sn-2 position of the glycerol backbone. PA is then transferred to the inner mitochondrial membrane to continue cardiolipin synthesis. Fourth, magnesium-dependent phosphatidate cytidylyltransferase catalyzes the conversion of PA into CDP-diacylglycerol. Fifth, CDP-diacylglycerol--glycerol-3-phosphate 3-phosphatidyltransferase synthesizes phosphatidylglycerophosphate (PGP). Sixth, phosphatidylglycerophosphatase and protein-tyrosine phosphatase dephosphorylates PGP to form phosphatidylglycerol (PG). Last, cardiolipin synthase catalyzes the synthesis of cardiolipin by transferring a phosphatidyl group from a second CDP-diacylglycerol to PG. It requires a divalent metal cation cofactor.

References
PMID 15057822, PMID 22673903, PMID 15489334, PMID 15632090